AGORA2 Streptococcus agalactiae BSU253: Lysine metabolism
Organism: Streptococcus agalactiae BSU253
6 reactions and 5 genes.

1. Lysine biosynthesis AAA pathway 2/AcetylCoA to Lysine (ACCOALYS2)
   N2-Acetyl-L-aminoadipyl-delta-phosphate + NADPH => N2-Acetyl-L-aminoadipate semialdehyde + NADP+ + phosphate  (cytosol)
   Genes: SAG0098_RS112825 or WP_000542452.1

2. N2-(D-1-carboxylethyl)-L-lysine:NADP+ oxidoreductase (L-lysine-forming) (CELYSOR)
   H2O + Lysopine + NADP+ <=> H+ + L-lysine + NADPH + Pyruvate  (cytosol)
   Genes: proC or SAG0098_RS114810

3. lysine decarboxylase (LYSDC), EC 4.1.1.18
   H+ + L-lysine => 1,5-Diaminopentane + CO2  (cytosol)
   Genes: WP_000590468.1

4. dihydrodipicolinate synthase (DHDPS), EC 4.3.3.7
   L-Aspartate 4-semialdehyde + Pyruvate => 2,3-Dihydrodipicolinate + 2 H2O + H+  (cytosol)

5. dihydrodipicolinate reductase (NADPH) (DHDPRy), EC 1.3.1.26
   2,3-Dihydrodipicolinate + H+ + NADPH => NADP+ + 2,3,4,5-Tetrahydrodipicolinate  (cytosol)

6. 2,3,4,5-Tetrahydrodipicolinate conversion to L-2-Amino-6-oxopimelate (spontaneous) (L2A6OD2s)
   H2O + H+ + 2,3,4,5-Tetrahydrodipicolinate => L-2-Amino-6-oxopimelate  (cytosol)

Genes: SAG0098_RS112825, WP_000542452.1, proC, SAG0098_RS114810, WP_000590468.1